1787.14 (emmamglass/ProbioticsAndWomensHealth): Glycine, serine and threonine metabolism
Organism: Mycobacterium szulgai
31 reactions and 57 genes.
The model file names no subsystems; reactions are grouped by the subsystem or pathway that their identifiers have in BiGG, VMH, KEGG or MetaCyc, so a group may be only a fragment of its pathway.
Gene identifiers with a prefix, such as mkn:MKAN_23215, appear to be sequence matches in KEGG and can belong to other species.

reaction | equation | compartment | EC | gene rule | PMID
L-O-Phosphoserine phosphohydrolase | phosphoserine + H2O → L-Serine + Phosphate | cytosol | 3.1.3.3 | mkn:MKAN_23215 | -
L-Serine Ammonia-Lyase | L-Serine → NH3 + Pyruvate | cytosol | 4.2.1.13, 4.3.1.17, 4.3.1.19 | mtu:Rv1559 | -
5,10-Methylenetetrahydrofolate:glycine hydroxymethyltransferase | L-Serine + Tetrahydrofolate ⇌ H2O + Glycine + 5-10-Methylenetetrahydrofolate | cytosol | 2.1.2.1 | myo:OEM_11320 or mnv:MNVI_06260 | -
L-Amino Acid Oxidase | H2O + O2 + Glycine → NH3 + H2O2 + Glyoxalate | cytosol | 1.4.3.19, 1.4.3.2, 1.4.3.3 | mti:MRGA423_11870 | -
Acetyl-Coa:Glycine C-Acetyltransferase | Acetyl-CoA + Glycine ⇌ L-2-Amino-acetoacetate + CoA | cytosol | 2.3.1.29 | mmi:MMAR_1724 or pbr:PB2503_05062 | -
Glycine-Cleavage Complex (Lipoylprotein), Mitochondrial | Glycine + H+ + Lipoylprotein ⇌ CO2 + S-Aminomethyldihydrolipoylprotein | cytosol | 1.4.4.2 | mtu:Rv1832 | -
S-Aminomethyldihydrolipoylprotein:(6S)-Tetrahydrofolate Aminomethyltransferase (Ammonia-Forming) | S-Aminomethyldihydrolipoylprotein + Tetrahydrofolate ⇌ NH3 + 5-10-Methylenetetrahydrofolate + Dihydrolipolprotein | cytosol | 2.1.2.10 | age:AA314_08926 or mhad:B586_10115 | -
dihydrolipoylprotein:NAD+ oxidoreductase | Dihydrolipolprotein + NAD ⇌ Lipoylprotein + NADH + H+ | cytosol | 1.8.1.4 | nsr:NS506_03143 or pkc:PKB_2851 or cthm:CFE_2278 or tpe:Tpen_1824 or mli:MULP_00791 or sphp:LH20_12780 | -
Cdp-Diacylglycerol:L-Serine 3-Phosphatidyltransferase | CDP-diacylglycerol + L-Serine ⇌ CMP + H+ + ps_BS | cytosol | 2.7.8.8 | mkn:MKAN_18040 | -
Tryptophan Synthase | L-Serine + Indoleglycerol phosphate ⇌ H2O + L-Tryptophan + Glyceraldehyde3-phosphate | cytosol | 4.2.1.20 | mmi:MMAR_2415 or mmi:MMAR_2414 | -
L-Serine Hydro-Lyase (Adding Hydrogen Sulfide, L-Cysteine-Forming) | L-Serine + H+ + H2S ⇌ H2O + L-Cysteine | cytosol | 4.2.1.22 | mtu:Rv1077 | -
CYSTATHIONINE-BETA-SYNTHASE-RXN | L-Serine + Homocysteine ⇌ H2O + (2R)-2-azaniumyl-4-{[(2R)-2-azaniumyl-2-carboxylatoethyl]sulfanyl}butanoate | cytosol | 4.2.1.22 | mtu:Rv1077 | -
Aspartate Kinase | ATP + L-Aspartate ⇌ 4-Phospho-L-aspartate + ADP | cytosol | 2.7.2.4 | mhad:B586_03705 | -
Aspartate-Semialdehyde Dehydrogenase | NADPH + H+ + 4-Phospho-L-aspartate ⇌ NADP + Phosphate + L-Aspartate4-semialdehyde | cytosol | 1.2.1.11 | kci:CKCE_0405 or mkn:MKAN_13365 | -
L-2,4-diaminobutyrate:2-oxoglutarate 4-aminotransferase | L-Aspartate4-semialdehyde + L-Glutamate ⇌ L-2,4-Diaminobutyrate + 2-Oxoglutarate | cytosol | 2.6.1.-, 2.6.1.76 | bps:BPSS1635 | -
rxn07840 | Ectoine + O2 + 2-Oxoglutarate → 5-Hydroxyectoine + CO2 + Succinate | cytosol | 1.14.11.-, 1.14.11.55 | fgi:OP10G_1120 or srj:SRO_0437 | -
3Php Transaminase | 2-Oxoglutarate + phosphoserine ⇌ L-Glutamate + 3-Phosphonooxypyruvate | cytosol | 2.6.1.52 | mfj:MFLOJ_44570 | -
Phosphoglycerate Dehydrogenase | NAD + 3-Phosphoglycerate ⇌ 3-Phosphonooxypyruvate + NADH + H+ | cytosol | 1.1.1.95 | mhad:B586_15675 or phs:C2L64_49480 or mchi:AN480_22570 | -
Homoserine Dehydrogenase | L-Homoserine + NAD ⇌ NADH + H+ + L-Aspartate4-semialdehyde | cytosol | 1.1.1.3 | mhad:B586_08090 | -
Homoserine Dehydrogenase | NADP + L-Homoserine ⇌ NADPH + H+ + L-Aspartate4-semialdehyde | cytosol | 1.1.1.3 | mhad:B586_08090 | -
Creatine amidinohydrolase | Creatine + H2O → Urea + Sarcosine | cytosol | 3.5.3.3 | yan:AYJ57_07135 or cfn:CFAL_02435 or mey:TM49_10610 or djj:COP05_06865 or mamo:A6B35_32655 | -
SARCOX-RXN | H2O + O2 + Sarcosine → H2O2 + Glycine + Formaldehyde | cytosol | 1.5.3.1 | psim:KR76_25550 | -
Aminoacetone:Oxygen Oxidoreductase(Deaminating) | Aminoacetone + H2O + O2 → NH3 + H2O2 + 2-Oxopropanal | cytosol | 1.4.3.21, 1.4.3.4 | mhad:B586_07225 or mcx:BN42_41214 or mmae:MMARE11_32620 | -
choline,reduced-ferredoxin:oxygen oxidoreductase | Choline + O2 + 2 H+ + 2 Reducedferredoxin ⇌ 2 H2O + Betaine aldehyde + 2 Oxidizedferredoxin | cytosol | 1.14.15.7 | mmae:MMARE11_02140 or mjd:JDM601_4212 or mvq:MYVA_5444 or mye:AB431_22825 or mshg:MSG_00156 or mauu:NCTC10437_05288 or mfj:MFLOJ_33890 | -
Betaine-Aldehyde Dehydrogenase | Betaine aldehyde + H2O + NAD ⇌ BET + NADH + 2 H+ | cytosol | 1.2.1.8 | bbar:RHAL1_02307 or bge:BC1002_3382 or hdi:HDIA_4710 or anc:GBB76_09075 or sno:Snov_3030 or mno:Mnod_8404 | -
P-Cumic Alcohol:Nadp+ Oxidoreductase | H2O + NADP + Betaine aldehyde ⇌ NADPH + 2 H+ + BET | cytosol | 1.2.1.8 | bbar:RHAL1_02307 or bge:BC1002_3382 or hdi:HDIA_4710 or anc:GBB76_09075 or sno:Snov_3030 or mno:Mnod_8404 | -
R09800 | H2O + Ectoine ⇌ (2S)-2-acetamido-4-aminobutanoate | cytosol | 3.5.4.44 | msm:MSMEG_2494 | -
ATP:L-homoserine O-phosphotransferase | ATP + L-Homoserine → ADP + H+ + O-Phospho-L-homoserine | cytosol | 2.7.1.39 | mfj:MFLOJ_49910 | -
O-Phospho-L-homoserine phospho-lyase (adding water) | O-Phospho-L-homoserine + H2O → Phosphate + L-Threonine | cytosol | 4.2.3.1, 4.2.99.2 | mmi:MMAR_4102 | -
L-serine dehydratase | L-Threonine → NH3 + 2-Oxobutyrate | cytosol | 4.3.1.19 | mtu:Rv1559 | -
D-Glycerate Dehydrogenase | NAD + Glycerate ⇌ NADH + H+ + Hydroxypyruvate | cytosol | 1.1.1.26, 1.1.1.29, 1.1.1.81 | mkn:MKAN_16900 | -

Genes: nsr:NS506_03143, pkc:PKB_2851, cthm:CFE_2278, tpe:Tpen_1824, mli:MULP_00791, sphp:LH20_12780, mkn:MKAN_23215, mhad:B586_03705, yan:AYJ57_07135, cfn:CFAL_02435, mey:TM49_10610, djj:COP05_06865, mamo:A6B35_32655, mtu:Rv1559, bps:BPSS1635, myo:OEM_11320, mnv:MNVI_06260, mhad:B586_07225, mcx:BN42_41214, mmae:MMARE11_32620, mkn:MKAN_18040, fgi:OP10G_1120, srj:SRO_0437, bbar:RHAL1_02307, bge:BC1002_3382, hdi:HDIA_4710, anc:GBB76_09075, sno:Snov_3030, mno:Mnod_8404, mti:MRGA423_11870, mmae:MMARE11_02140, mjd:JDM601_4212, mvq:MYVA_5444, mye:AB431_22825, mshg:MSG_00156, mauu:NCTC10437_05288, mfj:MFLOJ_33890, mhad:B586_15675, phs:C2L64_49480, mchi:AN480_22570, mmi:MMAR_1724, pbr:PB2503_05062, kci:CKCE_0405, mkn:MKAN_13365, mhad:B586_08090, mmi:MMAR_4102, psim:KR76_25550, mmi:MMAR_2415, mmi:MMAR_2414, age:AA314_08926, mhad:B586_10115, mtu:Rv1077, mtu:Rv1832, mfj:MFLOJ_44570, msm:MSMEG_2494, mfj:MFLOJ_49910, mkn:MKAN_16900